A KEGG organism pathway
Organism: Otolemur garnettii (small-eared galago) (Eukaryotes > Animals > Mammals > Primates)
Genes are placed on KEGG's reference pathway by orthology. The organism may not use every step.

[Reaction sequence 1]
(1) Glycerone phosphate <=> D-Glyceraldehyde 3-phosphate. D-Glyceraldehyde 3-phosphate <=> Glycerone phosphate (R01015, EC 5.3.1.1). Catalysed by triosephosphate isomerase (TIM): 100949576, TPI1 (100953065).
(2) D-Glyceraldehyde 3-phosphate <=> 3-Phospho-D-glyceroyl phosphate. D-Glyceraldehyde 3-phosphate + Orthophosphate + NAD+ <=> 3-Phospho-D-glyceroyl phosphate + NADH + H+ (R01061, EC 1.2.1.12). Catalysed by glyceraldehyde 3-phosphate dehydrogenase (phosphorylating): 100954336, 100955453, 100959541.
(3) 3-Phospho-D-glyceroyl phosphate <=> 3-Phospho-D-glycerate. ATP + 3-Phospho-D-glycerate <=> ADP + 3-Phospho-D-glyceroyl phosphate (R01512, EC 2.7.2.3). Catalysed by phosphoglycerate kinase: PGK1 (100957681), 100963376, PGK2 (100964531).
(4) 3-Phospho-D-glycerate <=> 2-Phospho-D-glycerate. 2-Phospho-D-glycerate <=> 3-Phospho-D-glycerate (R01518, EC 5.4.2.11). Catalysed by 2,3-bisphosphoglycerate-dependent phosphoglycerate mutase: 100942456, PGAM2 (100953071), 100965676.
(5) 2-Phospho-D-glycerate <=> Phosphoenolpyruvate. 2-Phospho-D-glycerate <=> Phosphoenolpyruvate + H2O (R00658, EC 4.2.1.11). Catalysed by enolase 1/2/3: ENO2 (100949162), ENO1 (100951463), ENO3 (100959539).
(6) Phosphoenolpyruvate => Pyruvate. ATP + Pyruvate <=> ADP + Phosphoenolpyruvate (R00200, EC 2.7.1.40). Catalysed by pyruvate kinase: PKM (100962125); pyruvate kinase isozymes R/L: PKLR (100955995).

[Reaction sequence 2]
(1) Ammonia => Carbamoyl phosphate. 2 ATP + Ammonia + CO2 + H2O <=> 2 ADP + Orthophosphate + Carbamoyl phosphate (R00149, EC 6.3.4.16). Catalysed by carbamoyl-phosphate synthase (ammonia): CPS1 (100951321).
(2) Carbamoyl phosphate + L-Ornithine => L-Citrulline. Carbamoyl phosphate + L-Ornithine <=> Orthophosphate + L-Citrulline (R01398, EC 2.1.3.3). Catalysed by ornithine carbamoyltransferase: OTC (100953823).
(3) L-Citrulline + L-Aspartate => N-(L-Arginino)succinate. ATP + L-Citrulline + L-Aspartate <=> AMP + Diphosphate + N-(L-Arginino)succinate (R01954, EC 6.3.4.5). Catalysed by argininosuccinate synthase: ASS1 (100963219).
(4) N-(L-Arginino)succinate => L-Arginine + Fumarate. N-(L-Arginino)succinate <=> Fumarate + L-Arginine (R01086, EC 4.3.2.1). Catalysed by argininosuccinate lyase: ASL (100952635).
(5) L-Arginine => L-Ornithine + Urea. L-Arginine + H2O <=> L-Ornithine + Urea (R00551, EC 3.5.3.1). Catalysed by arginase: 100954542, 100957781, ARG2 (100964594).

[Reaction sequence 3]
(1) D-Fructose 6-phosphate + D-Glyceraldehyde 3-phosphate <=> D-Erythrose 4-phosphate + D-Xylulose 5-phosphate (R01067, EC 2.2.1.1). Catalysed by transketolase: TKTL2 (100944109), TKT (100951979), TKTL1 (100964216).
(2) D-Erythrose 4-phosphate + D-Fructose 6-phosphate <=> Sedoheptulose 7-phosphate + D-Glyceraldehyde 3-phosphate. Sedoheptulose 7-phosphate + D-Glyceraldehyde 3-phosphate <=> D-Erythrose 4-phosphate + D-Fructose 6-phosphate (R08575, EC 2.2.1.2). Catalysed by transaldolase: TALDO1 (100948172).
(3) Sedoheptulose 7-phosphate + D-Glyceraldehyde 3-phosphate <=> D-Ribose 5-phosphate + D-Xylulose 5-phosphate (R01641, EC 2.2.1.1). Catalysed by transketolase: TKTL2, TKT, TKTL1.
(4) D-Xylulose 5-phosphate <=> D-Ribulose 5-phosphate. D-Ribulose 5-phosphate <=> D-Xylulose 5-phosphate (R01529, EC 5.1.3.1). Catalysed by ribulose-phosphate 3-epimerase: RPE (100959717).
(5) D-Ribulose 5-phosphate <=> D-Ribose 5-phosphate. D-Ribose 5-phosphate <=> D-Ribulose 5-phosphate (R01056, EC 5.3.1.6). Catalysed by ribose 5-phosphate isomerase A: RPIA (100945195).

[Reaction sequence 4]
(1) Oxaloacetate + Acetyl-CoA => Citrate. Citrate + CoA <=> Acetyl-CoA + H2O + Oxaloacetate (R00351, EC 2.3.3.1). Catalysed by citrate synthase: CS (100941569).
(2) Citrate => Isocitrate. Citrate <=> cis-Aconitate + H2O (R01325, EC 4.2.1.3). Catalysed by aconitate hydratase: ACO2 (100948257), ACO1 (100965253). Then: Isocitrate <=> cis-Aconitate + H2O (R01900, EC 4.2.1.3). Catalysed by aconitate hydratase: ACO2, ACO1. Alternatively: Citrate <=> Isocitrate (R01324, EC 4.2.1.3). Catalysed by aconitate hydratase: ACO2, ACO1.
(3) Isocitrate => 2-Oxoglutarate. Isocitrate + NADP+ <=> Oxalosuccinate + NADPH + H+ (R01899, EC 1.1.1.42). Catalysed by isocitrate dehydrogenase: IDH1 (100961812), IDH2 (100963724). Then: Oxalosuccinate <=> 2-Oxoglutarate + CO2 (R00268, EC 1.1.1.42). Catalysed by isocitrate dehydrogenase: IDH1, IDH2. Alternatively: Isocitrate + NADP+ <=> 2-Oxoglutarate + CO2 + NADPH + H+ (R00267, EC 1.1.1.42). Catalysed by isocitrate dehydrogenase: IDH1, IDH2. Alternatively: Isocitrate + NAD+ <=> 2-Oxoglutarate + CO2 + NADH + H+ (R00709, EC 1.1.1.41). Catalysed by isocitrate dehydrogenase (NAD+): IDH3B (100942909), IDH3A (100943826), 100947107, IDH3G (100948069).

[Reaction sequence 5]
(1) 3-Phospho-D-glycerate <=> 3-Phosphonooxypyruvate. 3-Phospho-D-glycerate + NAD+ <=> 3-Phosphonooxypyruvate + NADH + H+ (R01513, EC 1.1.1.95). Catalysed by D-3-phosphoglycerate dehydrogenase / 2-oxoglutarate reductase: PHGDH (100966151).
(2) 3-Phosphonooxypyruvate <=> O-Phospho-L-serine. O-Phospho-L-serine + 2-Oxoglutarate <=> 3-Phosphonooxypyruvate + L-Glutamate (R04173, EC 2.6.1.52). Catalysed by phosphoserine aminotransferase: PSAT1 (100947718).
(3) O-Phospho-L-serine => L-Serine. O-Phospho-L-serine + H2O <=> L-Serine + Orthophosphate (R00582, EC 3.1.3.3). Catalysed by phosphoserine phosphatase: PSPH (100954108).

[Reaction sequence 6]
(1) L-Glutamate => L-Glutamyl 5-phosphate. ATP + L-Glutamate <=> ADP + L-Glutamyl 5-phosphate (R00239, EC 2.7.2.11). Catalysed by delta-1-pyrroline-5-carboxylate synthetase: ALDH18A1 (100966445).
(2) L-Glutamyl 5-phosphate => L-Glutamate 5-semialdehyde. L-Glutamate 5-semialdehyde + Orthophosphate + NADP+ <=> L-Glutamyl 5-phosphate + NADPH + H+ (R03313, EC 1.2.1.41). Catalysed by delta-1-pyrroline-5-carboxylate synthetase: ALDH18A1.
(3) L-Glutamate 5-semialdehyde => (S)-1-Pyrroline-5-carboxylate. L-Glutamate 5-semialdehyde <=> (S)-1-Pyrroline-5-carboxylate + H2O (R03314). Non-enzymatic.
(4) (S)-1-Pyrroline-5-carboxylate => L-Proline. L-Proline + NADP+ <=> (S)-1-Pyrroline-5-carboxylate + NADPH + H+ (R01251, EC 1.5.1.2). Catalysed by pyrroline-5-carboxylate reductase: PYCR1 (100949860), PYCR2 (100952187), PYCR3 (100965694).

[Reaction sequence 7]
(1) L-Serine + L-Homocysteine => L-Cystathionine. L-Serine + L-Homocysteine <=> L-Cystathionine + H2O (R01290, EC 4.2.1.22). Catalysed by cystathionine beta-synthase: CBS (100948655).
(2) L-Cystathionine => L-Cysteine. L-Cystathionine + H2O <=> L-Cysteine + Ammonia + 2-Oxobutanoate (R01001, EC 4.4.1.1). Catalysed by cystathionine gamma-lyase: CTH (100963157), 105888269.

[Further reactions]
* 3-Methyl-2-oxobutanoic acid <=> L-Valine. L-Valine + 2-Oxoglutarate <=> 3-Methyl-2-oxobutanoic acid + L-Glutamate (R01214, EC 2.6.1.42). Catalysed by branched-chain amino acid aminotransferase: BCAT1 (100941265), BCAT2 (100958775).
* (S)-3-Methyl-2-oxopentanoic acid <=> L-Isoleucine. L-Isoleucine + 2-Oxoglutarate <=> (S)-3-Methyl-2-oxopentanoic acid + L-Glutamate (R02199, EC 2.6.1.42). Catalysed by branched-chain amino acid aminotransferase: BCAT1, BCAT2.
* L-Homocysteine => L-Methionine. 5-Methyltetrahydrofolate + L-Homocysteine <=> Tetrahydrofolate + L-Methionine (R00946, EC 2.1.1.13). Catalysed by 5-methyltetrahydrofolate--homocysteine methyltransferase: MTR (100942993).
* L-Glutamate => N-Acetyl-L-glutamate. Acetyl-CoA + L-Glutamate <=> CoA + N-Acetyl-L-glutamate (R00259, EC 2.3.1.1). Catalysed by N-acetylglutamate synthase: NAGS (100942802).
* L-Threonine => 2-Oxobutanoate. L-Threonine <=> 2-Oxobutanoate + Ammonia (R00996, EC 4.3.1.19). Catalysed by L-serine/L-threonine ammonia-lyase: SDSL (100949132), SDS (100951869).
* L-Methionine => S-Adenosyl-L-methionine. Orthophosphate + Diphosphate + S-Adenosyl-L-methionine <=> ATP + L-Methionine + H2O (R00177, EC 2.5.1.6). Catalysed by S-adenosylmethionine synthetase: MAT2B (100949065), MAT2A (100953600), MAT1A (100955928), 105887292.
* N-Acetylornithine => L-Ornithine. N-Acetylornithine + H2O <=> Acetate + L-Ornithine (R00669, EC 3.5.1.14). Catalysed by aminoacylase: ACY1 (100943762).
* D-Fructose 6-phosphate <=> D-Fructose 1,6-bisphosphate. ATP + D-Fructose 6-phosphate <=> ADP + D-Fructose 1,6-bisphosphate (R00756, EC 2.7.1.11). Catalysed by 6-phosphofructokinase 1: PFKL (100941799), PFKP (100943747), PFKM (100960601).
* D-Fructose 1,6-bisphosphate <=> D-Glyceraldehyde 3-phosphate. D-Fructose 1,6-bisphosphate <=> Glycerone phosphate + D-Glyceraldehyde 3-phosphate (R01068, EC 4.1.2.13). Catalysed by fructose-bisphosphate aldolase, class I: ALDOC (100952757), ALDOB (100958562), ALDOA (100960494).
* Phenylpyruvate => L-Phenylalanine. L-Phenylalanine + 2-Oxoglutarate <=> Phenylpyruvate + L-Glutamate (R00694, EC 2.6.1.1). Catalysed by aspartate aminotransferase, cytoplasmic: GOT1L1 (100945070), GOT1 (100953340); aspartate aminotransferase, mitochondrial: GOT2 (100953156).
* 3-(4-Hydroxyphenyl)pyruvate => L-Tyrosine. L-Tyrosine + 2-Oxoglutarate <=> 3-(4-Hydroxyphenyl)pyruvate + L-Glutamate (R00734, EC 2.6.1.1). Catalysed by aspartate aminotransferase, cytoplasmic: GOT1L1, GOT1; aspartate aminotransferase, mitochondrial: GOT2.
* D-Ribose 5-phosphate => 5-Phospho-alpha-D-ribose 1-diphosphate. ATP + D-Ribose 5-phosphate <=> AMP + 5-Phospho-alpha-D-ribose 1-diphosphate (R01049, EC 2.7.6.1). Catalysed by ribose-phosphate pyrophosphokinase: PRPS1 (100942242), PRPS1L1 (100958162), PRPS2 (100965097).
* Pyruvate => Oxaloacetate. ATP + Pyruvate + HCO3- <=> ADP + Orthophosphate + Oxaloacetate (R00344, EC 6.4.1.1). Catalysed by pyruvate carboxylase: PC (100945295).
* L-Aspartate <=> Oxaloacetate. L-Aspartate + 2-Oxoglutarate <=> Oxaloacetate + L-Glutamate (R00355, EC 2.6.1.1). Catalysed by aspartate aminotransferase, cytoplasmic: GOT1L1, GOT1; aspartate aminotransferase, mitochondrial: GOT2.
* L-Aspartate => L-Asparagine. ATP + L-Aspartate + L-Glutamine + H2O <=> AMP + Diphosphate + L-Asparagine + L-Glutamate (R00578, EC 6.3.5.4). Catalysed by asparagine synthase (glutamine-hydrolysing): ASNS (100962932).
* L-Glutamate => L-Glutamine. ATP + L-Glutamate + Ammonia <=> ADP + Orthophosphate + L-Glutamine (R00253, EC 6.3.1.2). Catalysed by glutamine synthetase: GLUL (100964656).
* Glycine <=> L-Serine. 5,10-Methylenetetrahydrofolate + Glycine + H2O <=> Tetrahydrofolate + L-Serine (R00945, EC 2.1.2.1). Catalysed by glycine hydroxymethyltransferase: SHMT2 (100951242), SHMT1 (100960593).
* L-Serine => Pyruvate. L-Serine <=> Pyruvate + Ammonia (R00220, EC 4.3.1.17, 4.3.1.19). Catalysed by L-serine/L-threonine ammonia-lyase: SDSL, SDS.
* 2-Oxoglutarate <=> L-Glutamate. L-Alanine + 2-Oxoglutarate <=> Pyruvate + L-Glutamate (R00258, EC 2.6.1.2). Catalysed by alanine transaminase: 100948697, GPT2 (100956293).
* (S)-1-Pyrroline-5-carboxylate => L-Proline. L-Proline + NAD+ <=> (S)-1-Pyrroline-5-carboxylate + NADH + H+ (R01248, EC 1.5.1.2). Catalysed by pyrroline-5-carboxylate reductase: PYCR1, PYCR2, PYCR3.
* L-Phenylalanine => L-Tyrosine. Tetrahydrobiopterin + L-Phenylalanine + Oxygen <=> Dihydrobiopterin + L-Tyrosine + H2O (R01795, EC 1.14.16.1). Catalysed by phenylalanine-4-hydroxylase: PAH (100950776).
* L-Leucine <=> 4-Methyl-2-oxopentanoate. L-Leucine + 2-Oxoglutarate <=> 4-Methyl-2-oxopentanoate + L-Glutamate (R01090, EC 2.6.1.42). Catalysed by branched-chain amino acid aminotransferase: BCAT1, BCAT2.

Name of this pathway: Biosynthesis of amino acids - Otolemur garnettii (small-eared galago)
KEGG pathway oga01230
Class: Pathway map

This map presents a modular architecture of the biosynthesis pathways of twenty amino acids, which may be viewed as consisting of the core part and its extensions. The core part is the KEGG module for conversion of three-carbon compounds from glyceraldehyde-3P to pyruvate, together with the pathways around serine and glycine. This KEGG module is the most conserved one in the KEGG MODULE database and is found in almost all the completely sequenced genomes. The extensions are the pathways containing the reaction modules RM001, RM033, RM032, and RM002 for biosynthesis of branched-chain amino acids (left) and basic amino acids (bottom), and the pathways for biosynthesis of histidine and aromatic amino acids (top right). It is interesting to note that the so-called essential amino acids that cannot be synthesized in human and other organisms generally appear in these extensions. Furthermore, the bottom extension of basic amino acids appears to be most divergent containing multiple pathways for lysine biosynthesis and multiple gene sets for arginine biosynthesis.

[Modules complete in this genome]
* Serine biosynthesis, glycerate-3P => serine (M00020)
* Urea cycle (M00029)
* Cysteine biosynthesis, homocysteine + serine => cysteine (M00338)
* Citrate cycle, first carbon oxidation, oxaloacetate => 2-oxoglutarate (M00010)
* Glycolysis, core module involving three-carbon compounds (M00002)
* PRPP biosynthesis, ribose-5P => PRPP (M00005)
* Pentose phosphate pathway, non-oxidative phase, fructose-6P => ribose-5P (M00007)
* Proline biosynthesis, glutamate => proline (M00015)
* Arginine biosynthesis, ornithine => arginine (M00844)
